One subsystem of B_fragilis_NCTC9343 (cumbof/muODE), a genome-scale metabolic model of an organism or community that the file does not name: 4 reactions and 3 genes.

1. ATP:sulfate adenylyltransferase, EC 2.7.7.4
   ATP + Sulfate <=> PPi + APS  (cytosol)
   Genes: NC_003228_3_1576 and NC_003228_3_1577
   KEGG R00529; MetaNetX MNXR104240

2. ATP:adenylylsulfate 3'-phosphotransferase, EC 2.7.1.25
   ATP + APS => H+ + ADP + 3-phosphoadenylylsulfate  (cytosol)
   Genes: NC_003228_3_1575
   KEGG R00509; MetaNetX MNXR95159

3. ATP:selenate adenylyltransferase, EC 2.7.7.4
   ATP + Selenate => H+ + PPi + Adenylylselenate  (cytosol)
   Genes: NC_003228_3_1576 and NC_003228_3_1577
   KEGG R04929; MetaNetX MNXR109227

4. ATP:adenylylsulfate 3'-phosphotransferase, EC 2.7.1.25
   ATP + Adenylylselenate => H+ + ADP + 3'-Phosphoadenylylselenate  (cytosol)
   Genes: NC_003228_3_1575
   KEGG R04928; MetaNetX MNXR109226

Genes: NC_003228_3_1575, NC_003228_3_1576, NC_003228_3_1577

Subsystem: PWY1ZNC-1